CoA synthesis in Variovorax paradoxus 4MFCol3 1
Subsystem of AGORA2 Variovorax paradoxus 4MFCol3 1, a genome-scale metabolic model of Variovorax paradoxus 4MFCol3 1, version 2.01. It holds 10 reactions and 16 genes.

- apoprotein + CoA => acyl carrier protein + H+ + adenosine 3,5-bismonophosphate(4-) in the cytosol. acyl-carrier protein synthase (EC 2.7.8.7), encoded by D461_RS0104195. MetaNetX MNXR81542.
- 3-methyl-2-oxobutanoate + H2O + 5,10-Methylenetetrahydrofolate => 2-Dehydropantoate + 5,6,7,8-Tetrahydrofolate in the cytosol. 3-methyl-2-oxobutanoate hydroxymethyltransferase (EC 2.1.2.11), encoded by D461_RS0125385. MetaNetX MNXR3626.
- 2-Dehydropantoate + H+ + NADPH <=> NADP+ + (R)-Pantoate in the cytosol. 2 dehydropantoate 2 reductase (EC 1.1.1.169), encoded by D461_RS0123115 or (D461_RS0132880 or D461_RS0116875 or D461_RS0133085 or D461_RS0130915 or D461_RS0112425 or D461_RS0113455 or D461_RS0128610 or D461_RS0132950). MetaNetX MNXR1788.
- beta-alanine + ATP + (R)-Pantoate => AMP + H+ + (R)-Pantothenate + Diphosphate in the cytosol. pantothenate synthase (EC 6.3.2.1), encoded by D461_RS0125380. MetaNetX MNXR4088.
- ATP + (R)-Pantothenate => D-4-Phosphopantothenate + ADP + H+ in the cytosol. Pantothenate Kinase (EC 2.7.1.33), encoded by D461_RS0116830. Rhea 16376; KEGG R03018; MetaNetX MNXR103050.
- D-4-Phosphopantothenate + ATP + L-cysteine => N-((R)-4-Phosphopantothenoyl)-L-cysteine + AMP + H+ + Diphosphate in the cytosol. Phosphopantothenate-Cysteine Ligase (EC 6.3.2.-, 6.3.2.5), encoded by D461_RS0121940. Rhea 25159; KEGG R04230; MetaNetX MNXR103120.
- N-((R)-4-Phosphopantothenoyl)-L-cysteine + H+ => CO2 + Pantetheine 4-phosphate in the cytosol. Phosphopantothenoylcysteine Decarboxylase (EC 4.1.1.36), encoded by D461_RS0121940 and D461_RS0121940. Rhea 16796; KEGG R03269; MetaNetX MNXR103098.
- ATP + H+ + Pantetheine 4-phosphate => Dephospho-CoA + Diphosphate in the cytosol. Phosphopantetheine Adenylyltransferase (Ec 2.7.7.3), encoded by D461_RS0127715. MetaNetX MNXR4514.
- ATP + Dephospho-CoA => ADP + CoA + H+ in the cytosol. Dephospho Coenzyme A Kinase (EC 2.7.1.24), encoded by D461_RS0128230. Rhea 18248; KEGG R00130; MetaNetX MNXR97762.
- D-4-Phosphopantothenate + CTP + L-cysteine => N-((R)-4-Phosphopantothenoyl)-L-cysteine + CMP + H+ + Diphosphate in the cytosol. (R)-4-Phosphopantothenate:L-Cysteine Ligase Ec:6.3.2.5, encoded by D461_RS0121940. MetaNetX MNXR4400.

Genes: D461_RS0104195, D461_RS0128230, D461_RS0123115, D461_RS0132880, D461_RS0116875, D461_RS0133085, D461_RS0130915, D461_RS0112425, D461_RS0113455, D461_RS0128610, D461_RS0132950, D461_RS0125385, D461_RS0125380, D461_RS0116830, D461_RS0121940, D461_RS0127715